A KEGG organism pathway
Organism: Xanthomonas oryzae pv. oryzae MAFF 311018 (Prokaryotes > Bacteria > other Gammaproteobacteria > Xanthomonas)
Genes are placed on KEGG's reference pathway by orthology. The organism may not use every step.

Reaction sequence 1:
(1) Pyruvate => (S)-2-Acetolactate. (S)-2-Acetolactate + CO2 <=> 2 Pyruvate (R00226, EC 2.2.1.6). Catalysed by acetolactate synthase I/II/III large subunit: XOO0864; acetolactate synthase II small subunit: XOO0863.
(2) (S)-2-Acetolactate <=> 3-Hydroxy-3-methyl-2-oxobutanoic acid (R05071, EC 1.1.1.86). Catalysed by ketol-acid reductoisomerase: XOO0865.
(3) 3-Hydroxy-3-methyl-2-oxobutanoic acid => (R)-2,3-Dihydroxy-3-methylbutanoate. (R)-2,3-Dihydroxy-3-methylbutanoate + NADP+ <=> 3-Hydroxy-3-methyl-2-oxobutanoic acid + NADPH + H+ (R04440, EC 1.1.1.86). Catalysed by ketol-acid reductoisomerase: XOO0865.
* Alternative to steps 2-3: (S)-2-Acetolactate => (R)-2,3-Dihydroxy-3-methylbutanoate. (R)-2,3-Dihydroxy-3-methylbutanoate + NADP+ <=> (S)-2-Acetolactate + NADPH + H+ (R04439, EC 1.1.1.86). Catalysed by ketol-acid reductoisomerase: XOO0865.
(4) (R)-2,3-Dihydroxy-3-methylbutanoate => 3-Methyl-2-oxobutanoic acid. (R)-2,3-Dihydroxy-3-methylbutanoate <=> 3-Methyl-2-oxobutanoic acid + H2O (R04441, EC 4.2.1.9). Catalysed by dihydroxy-acid dehydratase: XOO3996.
(5) 3-Methyl-2-oxobutanoic acid <=> L-Valine. L-Valine + 2-Oxoglutarate <=> 3-Methyl-2-oxobutanoic acid + L-Glutamate (R01214, EC 2.6.1.42). Catalysed by branched-chain amino acid aminotransferase: XOO3425.
(6) New starting compound: 2-Oxobutanoate => (S)-2-Aceto-2-hydroxybutanoate. Pyruvate + 2-Oxobutanoate <=> (S)-2-Aceto-2-hydroxybutanoate + CO2 (R08648, EC 2.2.1.6). Catalysed by acetolactate synthase I/II/III large subunit: XOO0864; acetolactate synthase II small subunit: XOO0863.
(7) (S)-2-Aceto-2-hydroxybutanoate <=> (R)-3-Hydroxy-3-methyl-2-oxopentanoate (R05069, EC 1.1.1.86). Catalysed by ketol-acid reductoisomerase: XOO0865.
(8) (R)-3-Hydroxy-3-methyl-2-oxopentanoate => (R)-2,3-Dihydroxy-3-methylpentanoate. (R)-2,3-Dihydroxy-3-methylpentanoate + NADP+ <=> (R)-3-Hydroxy-3-methyl-2-oxopentanoate + NADPH + H+ (R05068, EC 1.1.1.86). Catalysed by ketol-acid reductoisomerase: XOO0865.
(9) (R)-2,3-Dihydroxy-3-methylpentanoate => (S)-3-Methyl-2-oxopentanoic acid. (R)-2,3-Dihydroxy-3-methylpentanoate <=> (S)-3-Methyl-2-oxopentanoic acid + H2O (R05070, EC 4.2.1.9). Catalysed by dihydroxy-acid dehydratase: XOO3996.
(10) (S)-3-Methyl-2-oxopentanoic acid <=> L-Isoleucine. L-Isoleucine + 2-Oxoglutarate <=> (S)-3-Methyl-2-oxopentanoic acid + L-Glutamate (R02199, EC 2.6.1.42). Catalysed by branched-chain amino acid aminotransferase: XOO3425.

Reaction sequence 2:
(1) Oxaloacetate + Acetyl-CoA => Citrate. Citrate + CoA <=> Acetyl-CoA + H2O + Oxaloacetate (R00351, EC 2.3.3.1, 2.3.3.5). Catalysed by citrate synthase: XOO1051; 2-methylcitrate synthase: XOO0818.
(2) Citrate => Isocitrate. Citrate <=> cis-Aconitate + H2O (R01325, EC 4.2.1.3). Catalysed by aconitate hydratase: XOO2720; aconitate hydratase 2 / 2-methylisocitrate dehydratase: XOO2717. Then: Isocitrate <=> cis-Aconitate + H2O (R01900, EC 4.2.1.3). Catalysed by aconitate hydratase: XOO2720; aconitate hydratase 2 / 2-methylisocitrate dehydratase: XOO2717. Alternatively: Citrate <=> Isocitrate (R01324, EC 4.2.1.3). Catalysed by aconitate hydratase: XOO2720; aconitate hydratase 2 / 2-methylisocitrate dehydratase: XOO2717.
(3) Isocitrate => 2-Oxoglutarate. Isocitrate + NADP+ <=> Oxalosuccinate + NADPH + H+ (R01899, EC 1.1.1.42). Catalysed by isocitrate dehydrogenase: XOO3943. Then: Oxalosuccinate <=> 2-Oxoglutarate + CO2 (R00268, EC 1.1.1.42). Catalysed by isocitrate dehydrogenase: XOO3943. Alternatively: Isocitrate + NADP+ <=> 2-Oxoglutarate + CO2 + NADPH + H+ (R00267, EC 1.1.1.42). Catalysed by isocitrate dehydrogenase: XOO3943. Alternatively: Isocitrate + NAD+ <=> 2-Oxoglutarate + CO2 + NADH + H+ (R00709, EC 1.1.1.41). Catalysed by isocitrate dehydrogenase (NAD+): XOO0926.

Reaction sequence 3:
(1) L-Glutamate => N-Acetyl-L-glutamate. Acetyl-CoA + L-Glutamate <=> CoA + N-Acetyl-L-glutamate (R00259, EC 2.3.1.1). Catalysed by bifunctional N-acetylglutamate synthase/kinase: XOO2518.
(2) N-Acetyl-L-glutamate => N-Acetyl-L-glutamate 5-phosphate. ATP + N-Acetyl-L-glutamate <=> ADP + N-Acetyl-L-glutamate 5-phosphate (R02649, EC 2.7.2.8). Catalysed by bifunctional N-acetylglutamate synthase/kinase: XOO2518.
(3) N-Acetyl-L-glutamate 5-phosphate => N-Acetyl-L-glutamate 5-semialdehyde. N-Acetyl-L-glutamate 5-semialdehyde + Orthophosphate + NADP+ <=> N-Acetyl-L-glutamate 5-phosphate + NADPH + H+ (R03443, EC 1.2.1.38). Catalysed by N-acetyl-gamma-glutamyl-phosphate reductase: XOO2516.
(4) N-Acetyl-L-glutamate 5-semialdehyde => N-Acetylornithine. N-Acetylornithine + 2-Oxoglutarate <=> N-Acetyl-L-glutamate 5-semialdehyde + L-Glutamate (R02283, EC 2.6.1.11). Catalysed by acetylornithine/N-succinyldiaminopimelate aminotransferase: XOO1115.
(5) N-Acetylornithine => L-Ornithine. N-Acetylornithine + H2O <=> Acetate + L-Ornithine (R00669, EC 3.5.1.16). Catalysed by acetylornithine deacetylase: XOO2519.

Reaction sequence 4:
(1) 3-Methyl-2-oxobutanoic acid + Acetyl-CoA => alpha-Isopropylmalate. alpha-Isopropylmalate + CoA <=> Acetyl-CoA + 3-Methyl-2-oxobutanoic acid + H2O (R01213, EC 2.3.3.13). Catalysed by 2-isopropylmalate synthase: XOO0861.
(2) alpha-Isopropylmalate => (2R,3S)-3-Isopropylmalate. alpha-Isopropylmalate <=> 2-Isopropylmaleate + H2O (R03968, EC 4.2.1.33). Catalysed by 3-isopropylmalate/(R)-2-methylmalate dehydratase large subunit: XOO0857; 3-isopropylmalate/(R)-2-methylmalate dehydratase small subunit: XOO0858. Then: (2R,3S)-3-Isopropylmalate <=> 2-Isopropylmaleate + H2O (R04001, EC 4.2.1.33). Catalysed by 3-isopropylmalate/(R)-2-methylmalate dehydratase large subunit: XOO0857; 3-isopropylmalate/(R)-2-methylmalate dehydratase small subunit: XOO0858.
(3) (2R,3S)-3-Isopropylmalate => 4-Methyl-2-oxopentanoate. (2R,3S)-3-Isopropylmalate + NAD+ <=> (2S)-2-Isopropyl-3-oxosuccinate + NADH + H+ (R04426, EC 1.1.1.85). Catalysed by 3-isopropylmalate dehydrogenase: XOO0860. Then: 4-Methyl-2-oxopentanoate + CO2 <=> (2S)-2-Isopropyl-3-oxosuccinate (R01652). Non-enzymatic.

Reaction sequence 5 (genes listed for only part of it):
(1) Pyruvate => (R)-2-Methylmalate. Reaction R07399. No gene is listed for this step.
(2) (R)-2-Methylmalate => 2-Methylmaleate. (R)-2-Methylmalate <=> 2-Methylmaleate + H2O (R03896, EC 4.2.1.35). Catalysed by 3-isopropylmalate/(R)-2-methylmalate dehydratase large subunit: XOO0857; 3-isopropylmalate/(R)-2-methylmalate dehydratase small subunit: XOO0858.
(3) 2-Methylmaleate => D-erythro-3-Methylmalate. 2-Methylmaleate + H2O <=> D-erythro-3-Methylmalate (R03898, EC 4.2.1.35). Catalysed by 3-isopropylmalate/(R)-2-methylmalate dehydratase large subunit: XOO0857; 3-isopropylmalate/(R)-2-methylmalate dehydratase small subunit: XOO0858.
(4) D-erythro-3-Methylmalate => 2-Oxobutanoate. 2-Oxobutanoate + CO2 + NADH + H+ <=> D-erythro-3-Methylmalate + NAD+ (R00994, EC 1.1.1.85). Catalysed by 3-isopropylmalate dehydrogenase: XOO0860.

Further reactions:
* 4-Phospho-L-aspartate => L-Aspartate 4-semialdehyde. L-Aspartate 4-semialdehyde + Orthophosphate + NADP+ <=> 4-Phospho-L-aspartate + NADPH + H+ (R02291, EC 1.2.1.11). Catalysed by aspartate-semialdehyde dehydrogenase: XOO3087.
* 2-Oxoglutarate <=> L-Glutamate. L-Alanine + 2-Oxoglutarate <=> Pyruvate + L-Glutamate (R00258, EC 2.6.1.2). Catalysed by alanine-synthesizing transaminase: XOO0992.
* 2-Oxoglutarate => Succinyl-CoA. 2-Oxoglutarate + CoA + NAD+ <=> Succinyl-CoA + CO2 + NADH + H+ (R08549, EC 1.2.1.105). Catalysed by 2-oxoglutarate dehydrogenase E1 component: XOO1925; dihydrolipoyl dehydrogenase: XOO0658, XOO1923; 2-oxoglutarate dehydrogenase E2 component (dihydrolipoamide succinyltransferase): XOO1924.
* 2-Oxoadipate => Glutaryl-CoA. 2-Oxoadipate + CoA + NAD+ <=> Glutaryl-CoA + CO2 + NADH + H+ (R01933, EC 1.2.1.-). Catalysed by dihydrolipoyl dehydrogenase: XOO0658, XOO1923; 2-oxoglutarate dehydrogenase E2 component (dihydrolipoamide succinyltransferase): XOO1924.
* 2-Oxoadipate <=> L-2-Aminoadipate. L-2-Aminoadipate + 2-Oxoglutarate <=> 2-Oxoadipate + L-Glutamate (R01939, EC 2.6.1.39). Catalysed by 2-aminoadipate transaminase: XOO2745.
* Pyruvate => Acetyl-CoA. Pyruvate + CoA + NAD+ <=> Acetyl-CoA + CO2 + NADH + H+ (R00209, EC 1.2.1.104). Catalysed by pyruvate dehydrogenase E1 component: XOO4010; dihydrolipoyl dehydrogenase: XOO0658, XOO1923; pyruvate dehydrogenase E2 component (dihydrolipoyllysine-residue acetyltransferase): XOO0656.
* 3-Methyl-2-oxobutanoic acid => 2-Methylpropanoyl-CoA. 3-Methyl-2-oxobutanoic acid + CoA + NAD+ <=> 2-Methylpropanoyl-CoA + CO2 + NADH + H+ (R01210, EC 1.2.1.25). Catalysed by 2-oxoisovalerate dehydrogenase E1 component subunit alpha: XOO3852; 2-oxoisovalerate dehydrogenase E1 component subunit beta: XOO3853, XOO3855; dihydrolipoyl dehydrogenase: XOO0658, XOO1923.
* 2-Oxobutanoate <=> (S)-2-Aminobutanoate. (S)-2-Aminobutanoate + 2-Oxoglutarate <=> 2-Oxobutanoate + L-Glutamate (R10991, EC 2.6.1.42). Catalysed by branched-chain amino acid aminotransferase: XOO3425.
* (S)-3-Methyl-2-oxopentanoic acid => (S)-2-Methylbutanoyl-CoA. (S)-3-Methyl-2-oxopentanoic acid + CoA + NAD+ <=> (S)-2-Methylbutanoyl-CoA + CO2 + NADH + H+ (R03171, EC 1.2.1.25). Catalysed by 2-oxoisovalerate dehydrogenase E1 component subunit alpha: XOO3852; 2-oxoisovalerate dehydrogenase E1 component subunit beta: XOO3853, XOO3855; dihydrolipoyl dehydrogenase: XOO0658, XOO1923.
* alpha-Isopropylmalate => (2R,3S)-3-Isopropylmalate. (2R,3S)-3-Isopropylmalate <=> alpha-Isopropylmalate (R10170, EC 4.2.1.33). Catalysed by 3-isopropylmalate/(R)-2-methylmalate dehydratase large subunit: XOO0857; 3-isopropylmalate/(R)-2-methylmalate dehydratase small subunit: XOO0858.
* (2R,3S)-3-Isopropylmalate => 4-Methyl-2-oxopentanoate. (2R,3S)-3-Isopropylmalate + NAD+ <=> 4-Methyl-2-oxopentanoate + CO2 + NADH + H+ (R10052, EC 1.1.1.85). Catalysed by 3-isopropylmalate dehydrogenase: XOO0860.
* 4-Methyl-2-oxopentanoate <=> L-Leucine. L-Leucine + 2-Oxoglutarate <=> 4-Methyl-2-oxopentanoate + L-Glutamate (R01090, EC 2.6.1.42). Catalysed by branched-chain amino acid aminotransferase: XOO3425.
* 4-Methyl-2-oxopentanoate => 3-Methylbutanoyl-CoA. 4-Methyl-2-oxopentanoate + CoA + NAD+ <=> 3-Methylbutanoyl-CoA + CO2 + NADH + H+ (R01651, EC 1.2.1.25). Catalysed by 2-oxoisovalerate dehydrogenase E1 component subunit alpha: XOO3852; 2-oxoisovalerate dehydrogenase E1 component subunit beta: XOO3853, XOO3855; dihydrolipoyl dehydrogenase: XOO0658, XOO1923.
* L-Alanine <=> Pyruvate. L-Alanine + Glyoxylate <=> Pyruvate + Glycine (R00369, EC 2.6.1.-). Catalysed by 2-aminoadipate transaminase: XOO2745.
* 2-(2'-Methylthio)ethylmalic acid <=> 3-(2'-Methylthio)ethylmalic acid (R08620, EC 4.2.1.170). Catalysed by 3-isopropylmalate/(R)-2-methylmalate dehydratase large subunit: XOO0857.
* Links 2-Oxo-5-methylthiopentanoic acid and Homomethionine. 2-Oxo-5-methylthiopentanoic acid + L-Amino acid <=> Homomethionine + 2-Oxo acid (R08622, EC 2.6.1.-). Catalysed by branched-chain amino acid aminotransferase: XOO3425.
* 2-(3'-Methylthio)propylmalic acid <=> 3-(3'-Methylthio)propylmalic acid (R08624, EC 4.2.1.170). Catalysed by 3-isopropylmalate/(R)-2-methylmalate dehydratase large subunit: XOO0857.
* Links 2-Oxo-6-methylthiohexanoic acid and Dihomomethionine. 2-Oxo-6-methylthiohexanoic acid + L-Amino acid <=> Dihomomethionine + 2-Oxo acid (R08626, EC 2.6.1.-). Catalysed by branched-chain amino acid aminotransferase: XOO3425.
* 2-(4'-Methylthio)butylmalic acid <=> 3-(4'-Methylthio)butylmalic acid (R08628, EC 4.2.1.170). Catalysed by 3-isopropylmalate/(R)-2-methylmalate dehydratase large subunit: XOO0857.
* 2-(5'-Methylthio)pentylmalic acid <=> 3-(5'-Methylthio)pentylmalic acid (R08634, EC 4.2.1.170). Catalysed by 3-isopropylmalate/(R)-2-methylmalate dehydratase large subunit: XOO0857.
* 2-(6'-Methylthio)hexylmalic acid <=> 3-(6'-Methylthio)hexylmalic acid (R08641, EC 4.2.1.170). Catalysed by 3-isopropylmalate/(R)-2-methylmalate dehydratase large subunit: XOO0857.
* 2-(7'-Methylthio)heptylmalic acid <=> 3-(7'-Methylthio)heptylmalic acid (R08645, EC 4.2.1.170). Catalysed by 3-isopropylmalate/(R)-2-methylmalate dehydratase large subunit: XOO0857.

This pathway is 2-Oxocarboxylic acid metabolism - Xanthomonas oryzae pv. oryzae MAFF 311018.
KEGG pathway xom01210
Class: Pathway map

2-Oxocarboxylic acids, also called 2-oxo acids and alpha-keto acids, are the most elementary set of metabolites that includes pyruvate (2-oxopropanoate), 2-oxobutanoate, oxaloacetate (2-oxosuccinate) and 2-oxoglutarate. This diagram illustrates the architecture of chain extension and modification reaction modules for 2-oxocarboxylic acids. The chain extension module RM001 is a tricarboxylic pathway where acetyl-CoA derived carbon is used to extend the chain length by one. The chain modification modules RM002 (including RM032) and RM033, together with a reductive amination step (RC00006 or RC00036), generate basic and branched-chain amino acids, respectively. The modification module RM030 is used in the biosynthesis of glucosinolates, a class of plant secondary metabolites, for conversion to oxime followed by addition of thio-glucose moiety. Furthermore, the chain extension from 2-oxoadipate to 2-oxosuberate is followed by coenzyme B biosynthesis in methonogenic archaea.

Modules complete in this genome:
* Valine/isoleucine biosynthesis, pyruvate => valine / 2-oxobutanoate => isoleucine (M00019)
* Ornithine biosynthesis, glutamate => ornithine (M00028)
* Citrate cycle, first carbon oxidation, oxaloacetate => 2-oxoglutarate (M00010)
* Citrate cycle, second carbon oxidation, 2-oxoglutarate => oxaloacetate (M00011)
* Leucine biosynthesis, 2-oxoisovalerate => 2-oxoisocaproate (M00432)
* Pyruvate oxidation, pyruvate => acetyl-CoA (M00307)
